272563.120 (emmamglass/PATHGENN): Galactose metabolism
Organism: Clostridioides difficile 630
14 reactions and 42 genes.
The model file names no subsystems; reactions are grouped by the subsystem or pathway that their identifiers have in BiGG, VMH, KEGG or MetaCyc, so a group may be only a fragment of its pathway.
Identifiers like cdf:CD630_18050 are KEGG genes, often of other species, which seem to stand in for this genome's matching genes.

reaction | equation | compartment | EC | gene rule | PMID
Stachyose Fructohydrolase | Stachyose + H2O ⇌ Manninotriose + D-Fructose | cytosol | 3.2.1.26 | cdf:CD630_18050 | -
Sucrose Alpha-Glucohydrolase | H2O + Sucrose ⇌ D-Fructose + ALPHA-D-GLUCOSE | cytosol | 3.2.1.10, 3.2.1.20, 3.2.1.26 | cdf:CD630_18050 or cdf:CD630_04680 or bif:N288_07385 | -
Raffinose Fructohydrolase | Melitose + H2O ⇌ Melibiose + D-Fructose | cytosol | 3.2.1.26 | cdf:CD630_18050 | -
Lactose galactohydrolase | H2O + beta-Lactose ⇌ beta D-Galactose + ALPHA-D-GLUCOSE | cytosol | 3.2.1.108 | mbas:ALGA_0699 | -
Protein-N(pai)-phosphohistidine:sugar N(pai)-phosphotransferase | beta-Lactose + Protein N-pros-phosphohistidine ⇌ Lactose-6-phosphate + Protein histidine | cytosol | 2.7.1.69 | san:gbs1330 or str:Sterm_3458 or sll:SLITO_v1c06890 or lalw:BTM29_10595 or sri:SELR_04240 or roc:HF520_11835 or cia:BEN51_10670 or csb:CLSA_c41100 or scv:A4G25_04595 or ssch:LH95_06740 or sez:Sez_0459 or cbv:U729_2187 or str:Sterm_3457 or erm:EYR00_14535 or cac:CA_C2965 or lfm:LF20184_07460 | -
Protein-N(pai)-phosphohistidine:sugar N(pai)-phosphotransferase | Dulcose + Protein N-pros-phosphohistidine ⇌ Galactitol 1-phosphate + Protein histidine | cytosol | 2.7.1.69 | cdf:CD630_10830 or cdf:CD630_00410 or cdf:CD630_22820 or cdf:CD630_23260 or cdf:CD630_23250 or cdf:CD630_22810 or toc:Toce_1446 or cdf:CD630_00430 or cdf:CD630_22800 or cdf:CD630_23270 or pdc:CDIF630_00104 | -
Protein-N(pai)-phosphohistidine:N-Acetyl-D-galactosamine N(pai)-phosphotransferase | N-Acetyl-beta-D-galactosamine + Protein N-pros-phosphohistidine ⇌ N-Acetyl-D-galactosamine 6-phosphate + Protein histidine | cytosol | 2.7.1.69 | arf:AR1Y2_0555 or stea:C0679_02715 | -
CTP:D-Tagatose 6-phosphate 1-phosphotransferase | D-Tagatose 6-phosphate + CTP ⇌ H+ + CDP + D-Tagatose 1,6-biphosphate | cytosol | 2.7.1.11 | pdc:CDIF630_03359 or cdf:CD630_33950 | -
D-Tagatose 1,6-Bisphosphate D-Glyceraldehyde-3-Phosphate-Lyase (Glycerone-Phosphate-Forming) | D-Tagatose 1,6-biphosphate ⇌ Glycerone-phosphate + Glyceraldehyde3-phosphate | cytosol | 4.1.2.40 | lgo:JCM16774_0618 or cdf:CD630_30740 or cdf:CD630_34480 | -
ITP:D-Tagatose 6-phosphate 1-phosphotransferase | ITP + D-Tagatose 6-phosphate ⇌ IDP + H+ + D-Tagatose 1,6-biphosphate | cytosol | 2.7.1.11 | pdc:CDIF630_03359 or cdf:CD630_33950 | -
UTP:D-Tagatose 6-phosphate 1-phosphotransferase | UTP + D-Tagatose 6-phosphate ⇌ UDP + H+ + D-Tagatose 1,6-biphosphate | cytosol | 2.7.1.11 | pdc:CDIF630_03359 or cdf:CD630_33950 | -
ATP:D-tagatose-6-phosphate 1-phosphotransferase | ATP + D-Tagatose 6-phosphate ⇌ ADP + H+ + D-Tagatose 1,6-biphosphate | cytosol | 2.7.1.11, 2.7.1.144, 2.7.1.56 | pdc:CDIF630_03359 or cdf:CD630_31100 or cdf:CD630_34510 or cdf:CD630_33950 | -
4-epimerase | UDP-glucose ⇌ UDP-galactose | cytosol | 5.1.3.2 | cdf:CD630_27140 | -
UDPglucose:alpha-D-galactose-1-phosphate uridylyltransferase | D-Galactose 1-phosphate + UDP-glucose ⇌ UDP-galactose + Glucose-1-phosphate | cytosol | 2.7.7.12 | cdf:CD630_13400 | -